Nucleotide Salvage Pathway in an organism or community that the file does not name
Subsystem of ModelinRefCondition_hgbam_c (bgoli/cbmpy-dev), a genome-scale metabolic model of an organism or community that the file does not name. It holds 40 reactions.
The model file names no subsystems; reactions are grouped by the subsystem or pathway that their identifiers have in BiGG, VMH, KEGG or MetaCyc, so a group may be only a fragment of its pathway.

1. nicotinate-nucleotide adenylyltransferase reversible (NNATr), EC 2.7.7.1, 2.7.7.18
   ATP + H+ + Nicotinate D-ribonucleotide ⇌ Diphosphate + Deamino-NAD+  (cytosol)

2. 5'-nucleotidase (AMP) (NTD7), EC 3.1.3.5
   H2O + AMP → Phosphate + Adenosine  (cytosol)

3. purine-nucleoside phosphorylase (Adenosine) (PUNP1), EC 2.4.2.1
   Phosphate + Adenosine ⇌ Adenine + alpha-D-Ribose 1-phosphate  (cytosol)

4. adenine phosphoribosyltransferase (ADPT), EC 2.4.2.7, 2.4.2.8
   Adenine + 5-Phospho-alpha-D-ribose 1-diphosphate → Diphosphate + AMP  (cytosol)

5. ribonucleoside-diphosphate reductase (UDP) (RNDR4), EC 1.17.4.1
   UDP + Reduced thioredoxin → H2O + dUDP + Oxidized thioredoxin  (cytosol)

6. nucleoside-diphosphate kinase (ATP_dUDP) (NDPK6), EC 2.7.4.6
   ATP + dUDP ⇌ ADP + dUTP  (cytosol)

7. uridylate kinase (dUMP) (URIDK2r), EC 2.7.4.13, 2.7.4.4, 2.7.4.9
   ATP + dUMP ⇌ ADP + dUDP  (cytosol)

8. thymidylate synthase (TMDS), EC 2.1.1.45
   5,10-Methylenetetrahydrofolate + dUMP → 7,8-Dihydrofolate + dTMP  (cytosol)

9. dTMP kinase (DTMPK), EC 2.7.4.12, 2.7.4.13, 2.7.4.9
   ATP + dTMP ⇌ ADP + dTDP  (cytosol)

10. nucleoside-diphosphate kinase (ATP_dTDP) (NDPK4), EC 2.7.4.6
   ATP + dTDP ⇌ ADP + dTTP  (cytosol)

11. nucleoside-diphosphate kinase (ATP_UDP) (NDPK2), EC 2.7.4.6
   ATP + UDP ⇌ ADP + UTP  (cytosol)

12. Nucleoside triphosphate pyrophosphorylase (utp) (NTPP8), EC 3.6.1.8, 3.6.1.9
   H2O + UTP → H+ + Diphosphate + UMP  (cytosol)

13. UMP kinase (UMPK), EC 2.7.4.14, 2.7.4.22, 2.7.4.4
   ATP + UMP ⇌ ADP + UDP  (cytosol)

14. nucleoside-diphosphate kinase (ATP_GDP) (NDPK1), EC 2.7.4.6
   ATP + GDP ⇌ ADP + GTP  (cytosol)

15. pyruvate kinase(3) (PYK3), EC 2.7.1.40
   H+ + GDP + Phosphoenolpyruvate → GTP + Pyruvate  (cytosol)

16. pyruvate kinase(2) (PYK2), EC 2.7.1.40
   H+ + Phosphoenolpyruvate + UDP → Pyruvate + UTP  (cytosol)

17. guanylate cyclase (GUACYC), EC 4.6.1.1, 4.6.1.2
   GTP → Diphosphate + 3',5'-Cyclic GMP  (cytosol)

18. ADPribose diphosphatase (ADPRDP), EC 3.6.1.13
   H2O + ADPribose → 2 H+ + AMP + alpha-D-Ribose 5-phosphate  (cytosol)

19. thymidine kinase (ATP_thymidine) (TMDK1), EC 2.7.1.145, 2.7.1.21
   ATP + Thymidine → ADP + H+ + dTMP  (cytosol)

20. Nucleoside triphosphate pyrophosphorylase (itp) (NTPP9), EC 3.6.1.-, 3.6.1.8, 3.6.1.9
   ITP + H2O → IMP + Diphosphate + H+  (cytosol)

21. ribonucleoside-diphosphate reductase (GDP) (RNDR2), EC 1.17.4.1
   GDP + Reduced thioredoxin → H2O + dGDP + Oxidized thioredoxin  (cytosol)

22. nucleoside-diphosphate kinase (ATP_dGDP) (NDPK5), EC 2.7.4.6
   ATP + dGDP ⇌ ADP + dGTP  (cytosol)

23. Nucleoside triphosphate tripolyhydrolase (NTPTP1), EC 3.1.5.1
   H2O + dGTP → Inorganic triphosphate + Deoxyguanosine  (cytosol)

24. ribonucleoside-diphosphate reductase (ADP) (RNDR1), EC 1.17.4.1
   ADP + Reduced thioredoxin → H2O + dADP + Oxidized thioredoxin  (cytosol)

25. nucleoside-diphosphate kinase (ATP_dADP) (NDPK8), EC 2.7.4.6
   ATP + dADP ⇌ ADP + dATP  (cytosol)

26. cytidylate kinase (CMP) (CYTK1), EC 2.7.4.14, 2.7.4.25
   ATP + CMP ⇌ ADP + CDP  (cytosol)

27. nucleoside-diphosphate kinase (ATP_CDP) (NDPK3), EC 2.7.4.6
   ATP + CDP ⇌ ADP + CTP  (cytosol)

28. Nucleoside triphosphate pyrophosphorylase (ctp) (NTPP4), EC 3.6.1.65, 3.6.1.8, 3.6.1.9
   H2O + CTP → H+ + Diphosphate + CMP  (cytosol)

29. pyruvate kinase(4) (PYK4), EC 2.7.1.40
   H+ + CDP + Phosphoenolpyruvate → Pyruvate + CTP  (cytosol)

30. ribonucleoside-diphosphate reductase (CDP) (RNDR3), EC 1.17.4.1
   CDP + Reduced thioredoxin → H2O + dCDP + Oxidized thioredoxin  (cytosol)

31. nucleoside-diphosphate kinase (ATP_dCDP) (NDPK7), EC 2.7.4.6
   ATP + dCDP ⇌ ADP + dCTP  (cytosol)

32. dCTP deaminase (DCTPD), EC 3.5.4.13
   H+ + H2O + dCTP → Ammonium + dUTP  (cytosol)

33. 5'-nucleotidase (CMP) (NTD4), EC 3.1.3.5, 3.1.3.91
   H2O + CMP → Phosphate + Cytidine  (cytosol)

34. adenylate kinase (ADK1), EC 2.7.4.3
   ATP + AMP ⇌ 2 ADP  (cytosol)

35. Nucleoside triphosphate pyrophosphorylase (gtp) (NTPP2), EC 3.6.1.-, 3.6.1.8, 3.6.1.9
   H2O + GTP → H+ + Diphosphate + GMP  (cytosol)

36. guanylate kinase (GMP_ATP) (GK1), EC 2.7.4.8
   ATP + GMP ⇌ ADP + GDP  (cytosol)

37. adenylate cyclase (ADNCYC), EC 4.6.1.1
   ATP → Diphosphate + 3',5'-Cyclic AMP, Adenosine 3[-,5[-cyclic monophosphate, Cyclic adenylic acid  (cytosol)

38. AMP nucleosidase (AMPN), EC 3.2.2.4
   H2O + AMP → alpha-D-Ribose 5-phosphate + Adenine  (cytosol)

39. Cytosine deaminase (CSND), EC 3.5.4.1
   H+ + H2O + Cytosine → Ammonium + Uracil  (cytosol)

40. uracil phosphoribosyltransferase (UPPRT), EC 2.4.2.9
   5-Phospho-alpha-D-ribose 1-diphosphate + Uracil → Diphosphate + UMP  (cytosol)